SRR9220176.asm1 (Gibbons-Lab/2021_microbiome_course_data): genome-scale metabolic model of an organism or community that the file does not name
File SRR9220176.asm1.xml.gz in the GitHub repository Gibbons-Lab/2021_microbiome_course_data.
Description: This model was built with CarveMe version 1.5.1

The model has 2259 reactions, 1358 metabolites and 803 genes. Metabolites by compartment: cytosol 915, extracellular space 235, periplasm 208.
The model file names no subsystems; reactions are grouped by the subsystem or pathway that their identifiers have in BiGG, VMH, KEGG or MetaCyc, so a group may be only a fragment of its pathway.

Subsystems (reactions, genes):
- Exchange and demand reactions: 236, 0
- Transport, Inner Membrane: 175, 113
- Transport: 150, 158
- Alternate Carbon Metabolism: 121, 111
- Cofactor and Prosthetic Group Biosynthesis: 116, 98
- Glycerophospholipid metabolism: 111, 19
- Nucleotide Salvage Pathway: 96, 66
- Transport, Outer Membrane Porin: 77, 3
- PHAs Metabolism: 66, 2
- Transport, extracellular: 48, 37
- Amino Acid Metabolism: 47, 26
- Cell Envelope Biosynthesis: 44, 26
- Inorganic Ion Transport and Metabolism: 44, 42
- Arginine and proline metabolism: 35, 28
- Reactions with no subsystem: 34, 34
- Glycolysis / Gluconeogenesis: 31, 45
- Nucleotide Metabolism: 28, 15
- Purine and Pyrimidine Biosynthesis: 28, 31
- Methionine Metabolism: 26, 21
- Tyrosine, Tryptophan, and Phenylalanine Metabolism: 25, 29
- Pyrimidine metabolism: 21, 7
- Murein Recycling: 19, 20
- Valine, leucine, and isoleucine metabolism: 19, 18
- Pyruvate metabolism: 18, 29
- Nitrogen metabolism: 18, 15
- Oxidative Phosphorylation: 18, 23
- Cofactor and Prosthetic Group Metabolism: 18, 21
- Cysteine Metabolism: 16, 17
- Citric Acid Cycle: 16, 22
- Threonine and Lysine Metabolism: 16, 22
- Fatty Acid Metabolism: 16, 3
- Amino acids and related molecules: 15, 12
- Carbohydrates and related molecules: 15, 11
- Pentose phosphate pathway: 15, 21
- Folate Metabolism: 15, 13
- Transport, Outer Membrane: 14, 0
- Butanoate metabolism: 14, 13
- Histidine metabolism: 14, 12
- Starch and sucrose metabolism: 12, 12
- Purine metabolism: 12, 7
- ATP-driven transport: 12, 19
- Glycine and Serine Metabolism: 11, 16
- Secondary transporters: 10, 9
- Xenobiotic tolerance: 10, 2
- Murein Biosynthesis: 10, 9
- Carbohydrate Metabolism: 9, 7
- Fructose and mannose metabolism: 8, 7
- Alanine and Aspartate Metabolism: 8, 10
- Metabolite Repair: 8, 2
- Vitamins and Cofactor Biosynthesis: 7, 4
- Galactose metabolism: 7, 8
- Mannan Metabolism: 7, 1
- Glutamate metabolism: 7, 12
- Lipid Metabolism: 7, 4
- Transport, ABC system: 6, 11
- Methylglyoxal Metabolism: 6, 8
- Membrane Lipid Metabolism: 6, 11
- Transport of unknown mechanism: 6, 0
- Coenzymes and prosthetic groups: 6, 5
- Phenylalanine, tyrosine and tryptophan biosynthesis: 6, 6
- Pyrimidine catabolism: 6, 5
- Terpenoid backbone biosynthesis: 6, 3
- Polyprenyl Metabolism: 6, 2
- Central Metabolism: 5, 5
- Energy Production and Conversion: 5, 6
- Nucleotides: 5, 4
- Alternate Carbon and Nitrogen source, Amines and Polyamines Metabolism: 5, 3
- PEP-dependent transporter: 5, 7
- Oxidoreduction of electron transfer metabolites: 5, 11
- Glyoxylate Metabolism: 5, 4
- Fatty acid activation: 5, 1
- Anaplerotic Reactions: 5, 3
- Selenoamino acid metabolism: 4, 4
- Lysine biosynthesis: 4, 3
- Glycine, serine and threonine metabolism: 4, 4
- Aromatic Compound degradation: 4, 1
- NAD Metabolism: 4, 3
- Fatty acid synthesis: 4, 6
- Iron uptake and metabolism: 4, 1
- Xylan Metabolism: 4, 2
- 1 2 Propanediol Catabolism: 3, 4
- Other Amino Acid Metabolism: 3, 4
- Pentose and glucuronate interconversions: 3, 3
- Amino acid metabolism: Valine, Leucine and Isoleucine biosynthesis: 3, 3
- Riboflavin metabolism: 3, 4
- Thiamine metabolism: 3, 2
- Purine metabolism (De novo): 3, 3
- TCA cycle: 3, 5
- Glycerolipid metabolism: 3, 6
- Redox Metabolism: 3, 4
- Vitamin B12 and protoheme metabolism: 3, 1
- Nicotinate and nicotinamide metabolism: 3, 2
- Membrane bioenergetics: 3, 2
- Alternate Carbon and Nitrogen source, D Amino acids Metabolism: 3, 1
- Folate biosynthesis: 3, 2
- Glyoxylate and dicarboxylate metabolism: 3, 7
- Phosphate and sulfur: 3, 0
- Transport, solvent extrusion: 3, 2
- Cell Wall/Membrane/Envelope Metabolism: 3, 3
- Inositol phosphate metabolism: 3, 2
- Valine, leucine and isoleucine degradation: 3, 2
- Nucleotides and nucleic acids: 3, 2
- Alternate Carbon: 2, 2
- Pantothenate and CoA biosynthesis: 2, 1
- aminophosphonate metabolism: 2, 1
- Arabinogalactan biosynthesis: 2, 1
- Stickland Reaction: 2, 2
- Tryptophan metabolism: 2, 2
- beta-Alanine metabolism: 2, 4
- Fatty Acid Degradation: 2, 1
- One carbon pool by folate: 2, 2
- Glucan Metabolism: 2, 2
- Calvin cycle/Pentose phosphate pathway: 2, 1
- Nitrite metabolism: 2, 2
- Mannitol Metabolism: 2, 1
- Channel-type facilitator: 2, 4
- Biomass and maintenance functions: 2, 3
- Vitamin B6 metabolism: 2, 1
- Phosphonate and phosphate metabolism: 2, 1
- Inorganic polyphosphates metabolism: 2, 1
- Aminosugar metabolism: 2, 3
- Aromatic Acid Breakdown: 1, 1
- Aminosugars metabolism: 1, 1
- Vitamins & Cofactor Biosynthesis: 1, 0
- Amino acid metabolism: Cysteine and Methionine metabolism: 1, 1
- IMP Biosynthesis: 1, 1
- Alanine, aspartate and glutamate metabolism: 1, 1
- Cofactor and Prosthetic Group Biosynthesis, Pantothenate and CoA Biosynthesis: 1, 1
- Sulfur metabolism: 1, 3
- Alternate Carbon and Nitrogen source, Dipeptide Metabolism: 1, 1
- Cell Envelope Biosynthesis, Cellulose Metabolism: 1, 1
- ROS Detoxification: 1, 1
- Cellulose Metabolism: 1, 1
- Other function: 1, 1
- Carbon metabolism: 1, 2
- Pyrimidine Biosynthesis: 1, 1
- Alternate Carbon, Ascorbate and Aldarate Metabolism: 1, 1
- Methane metabolism: 1, 4
- Energy Metabolism: 1, 1
- Cholesterol metabolism: 1, 2
- Hydrogen production: 1, 2
- Teichoic acid biosynthesis: 1, 1
- Sulfite metabolism: 1, 0
- Citrate cycle (TCA cycle): 1, 1
- Lipids: 1, 4
- Fatty acid elongation: 1, 4
- Laminarine Metabolism: 1, 2
- Lysine metabolism: 1, 1
- Photosynthesis: 1, 1
- Inositol Metabolism: 1, 1
- Cofactor biosynthesis: Folate biosynthesis: 1, 1
- Other: 1, 0
- Ubiquinone and other terpenoid-quinone biosynthesis: 1, 0
- ORN transport: 1, 1
- Porphyrin and chlorophyll metabolism: 1, 1
- Aromatic Compounds Degradation, Phenylacetyl CoA Catabolom: 1, 1
- Propanoate metabolism: 1, 1
- CoA Biosynthesis: 1, 1
- Translation: 1, 2
- Raffinose Metabolism: 1, 2
- Alternate Carbon source: 1, 1
- Thiamin Biosynthesis: 1, 1
- Amino sugar and nucleotide sugar metabolism: 1, 1
- Peptidoglycan Metabolism: 1, 0
- UREA CYCLE: 1, 6

Biomass reaction Biomass reaction: 0.000223 10-Formyltetrahydrofolate + 0.513689 L-Alanine + 0.000223 S-Adenosyl-L-methionine + 0.295792 L-Arginine + 0.241055 L-Asparagine + 0.241055 L-Aspartate + 54.1248 ATP + 0.005205 Calcium + 0.005205 Chloride + 0.000576 Coenzyme A + 0.0001 Co2+ + 0.133508 CTP + 0.000709 Copper + 0.09158 L-Cysteine + 0.026166 DATP + 0.027017 DCTP + 0.027017 DGTP + 0.026166 DTTP + 0.000223 Flavin adenine dinucleotide oxidized + 0.006715 Fe2+ + 0.007808 Iron (Fe3+) + 0.26316 L-Glutamine + 0.26316 L-Glutamate + 0.612638 Glycine + 0.215096 GTP + 48.6015 H2O + 0.094738 L-Histidine + 0.290529 L-Isoleucine + 0.195193 Potassium + 0.450531 L-Leucine + 0.343161 L-Lysine + 0.153686 L-Methionine + 0.008675 Magnesium + 0.000223 5,10-Methylenetetrahydrofolate + 0.000691 Manganese + 0.0001 Menaquinol 8 + 0.001831 Nicotinamide adenine dinucleotide + 0.000447 Nicotinamide adenine dinucleotide phosphate + 0.185265 L-Phenylalanine + 0.221055 L-Proline + 0.000223 Pyridoxal 5'-phosphate + 0.000223 Riboflavin C17H20N4O6 + 0.215792 L-Serine + 0.004338 Sulfate + 0.000223 5,6,7,8-Tetrahydrofolate + 0.000223 Thiamine diphosphate + 0.253687 L-Threonine + 0.056843 L-Tryptophan + 0.137896 L-Tyrosine + 0.1 Undecaprenyl-diphospho-N-acetylmuramoyl-(N-acetylglucosamine)-L-ala-D-glu-meso-2,6-diaminopimeloyl-D-ala-D-ala + 0.144104 UTP + 0.423162 L-Valine + 0.000341 Zinc => 53.95 ADP + 53.95 H+ + 53.9457 Phosphate + 0.773903 Diphosphate